Cardiolipin Biosynthesis CL(12:0/18:0/19:0/20:0) (PW192812)

Organism: Homo sapiens
Category: Metabolic

Summary
Cardiolipin (CL) is an important component of the inner mitochondrial membrane where it constitutes about 20% of the total lipid composition. It is essential for the optimal function of numerous enzymes that are involved in mitochondrial energy metabolism (Wikipedia). Cardiolipin biosynthesis occurs mainly in the mitochondria, but there also exists an alternative synthesis route for CDP-diacylglycerol that takes place in the endoplasmic reticulum. This second route may supplement this pathway. All membrane-localized enzymes are coloured dark green in the image. First, dihydroxyacetone phosphate (or glycerone phosphate) from glycolysis is used by the cytosolic enzyme glycerol-3-phosphate dehydrogenase [NAD(+)] to synthesize sn-glycerol 3-phosphate. Second, the mitochondrial outer membrane enzyme glycerol-3-phosphate acyltransferase esterifies an acyl-group to the sn-1 position of sn-glycerol 3-phosphate to form 1-acyl-sn-glycerol 3-phosphate (lysophosphatidic acid or LPA). Third, the enzyme 1-acyl-sn-glycerol-3-phosphate acyltransferase converts LPA into phosphatidic acid (PA or 1,2-diacyl-sn-glycerol 3-phosphate) by esterifying an acyl-group to the sn-2 position of the glycerol backbone. PA is then transferred to the inner mitochondrial membrane to continue cardiolipin synthesis. Fourth, magnesium-dependent phosphatidate cytidylyltransferase catalyzes the conversion of PA into CDP-diacylglycerol. Fifth, CDP-diacylglycerol--glycerol-3-phosphate 3-phosphatidyltransferase synthesizes phosphatidylglycerophosphate (PGP). Sixth, phosphatidylglycerophosphatase and protein-tyrosine phosphatase dephosphorylates PGP to form phosphatidylglycerol (PG). Last, cardiolipin synthase catalyzes the synthesis of cardiolipin by transferring a phosphatidyl group from a second CDP-diacylglycerol to PG. It requires a divalent metal cation cofactor.

References
PMID 16678169, PMID 21173190, PMID 22409430, PMID 16460752